Phenylobacterium-zucineum (paromita98/RECONSTRUCTION-OF-GENOME-SCALE-METABOLIC-MODEL): phosphopantothenate biosynthesis I
Organism: Phenylobacterium zucineum
6 reactions and 3 genes.

1. 2-dehydropantoate formaldehyde-lyase (3-methyl-2-oxobutanoate-forming), EC 2.1.2.11
   Formaldehyde + 3-Methyl-2-oxobutanoate -> 2-Dehydropantoate  (cytosol)
   Genes: NC_011144_1_1733204_1733986

2. 5,10-Methylenetetrahydrofolate:3-methyl-2-oxobutanoate hydroxymethyltransferase, EC 2.1.2.11
   H2O + 5-10-Methylenetetrahydrofolate + 3-Methyl-2-oxobutanoate <-> Tetrahydrofolate + 2-Dehydropantoate  (cytosol)
   Genes: NC_011144_1_1733204_1733986

3. (R)-Pantoate:beta-alanine ligase (AMP-forming), EC 6.3.2.1
   ATP + beta-Alanine + Pantoate -> 2 H+ + AMP + PPi + PAN  (cytosol)
   Genes: NC_011144_1_1473781_1472951

4. ATP:pantothenate 4'-phosphotransferase, EC 2.7.1.33
   ATP + PAN -> H+ + ADP + 4-phosphopantothenate  (cytosol)
   Genes: NC_011144_1_2003849_2003088

5. ATP:pantothenate 4'-phosphotransferase, EC 2.7.1.33
   ATP + Pantetheine -> H+ + ADP + Phosphopantetheine  (cytosol)
   Genes: NC_011144_1_2003849_2003088

6. ATP:pantothenate 4'-phosphotransferase, EC 2.7.1.33
   ATP + N-Pantothenoylcysteine -> H+ + ADP + (R)-4'-Phosphopantothenoyl-L-cysteine  (cytosol)
   Genes: NC_011144_1_2003849_2003088

Genes: NC_011144_1_1733204_1733986, NC_011144_1_1473781_1472951, NC_011144_1_2003849_2003088